A KEGG organism pathway
Organism: Brevibacillus humidisoli (Prokaryotes > Bacteria > Bacilli > Brevibacillus) (part 2 of 3)
The steps and any description are KEGG's general ones. This genome's genes are matched to them by orthology.

[Reaction sequence 16]
5. Indoleglycerol phosphate <=> L-Tryptophan. L-Serine + Indoleglycerol phosphate <=> L-Tryptophan + D-Glyceraldehyde 3-phosphate + H2O (R02722, EC 4.2.1.20). Catalysed by tryptophan synthase alpha chain: trpA (LOK74_09860), trpA (LOK74_17310); tryptophan synthase beta chain: trpB (LOK74_08715), trpB (LOK74_09865).

[Reaction sequence 17 (genes listed for only part of it)]
1. Ammonia <=> L-Glutamine. ATP + L-Glutamate + Ammonia <=> ADP + Orthophosphate + L-Glutamine (R00253, EC 6.3.1.2). Catalysed by glutamine synthetase: glnA (LOK74_07080).
2. L-Glutamine <=> Carbamoyl phosphate. 2 ATP + L-Glutamine + HCO3- + H2O <=> 2 ADP + Orthophosphate + L-Glutamate + Carbamoyl phosphate (R00575, EC 6.3.5.5). Catalysed by carbamoyl-phosphate synthase large subunit: carB (LOK74_05545), LOK74_08450, carB (LOK74_18545); carbamoyl-phosphate synthase small subunit: carA (LOK74_05540), LOK74_18550.
3. Carbamoyl phosphate <=> L-Citrulline. Carbamoyl phosphate + L-Ornithine <=> Orthophosphate + L-Citrulline (R01398, EC 2.1.3.3). Catalysed by ornithine carbamoyltransferase: argF (LOK74_18540).
4. L-Citrulline <=> N-(L-Arginino)succinate. ATP + L-Citrulline + L-Aspartate <=> AMP + Diphosphate + N-(L-Arginino)succinate (R01954, EC 6.3.4.5). Catalysed by argininosuccinate synthase: argG (LOK74_08280), LOK74_18525.
5. N-(L-Arginino)succinate <=> L-Arginine. N-(L-Arginino)succinate <=> Fumarate + L-Arginine (R01086, EC 4.3.2.1). Catalysed by argininosuccinate lyase: LOK74_02685, argH (LOK74_15015), argH (LOK74_18520).
6. L-Arginine <=> CO2 + Ammonia. Reaction R13308. No gene is listed for this step.

[Reaction sequence 18]
1. Chorismate <=> Prephenate (R01715, EC 5.4.99.5). Catalysed by chorismate mutase: aroH (LOK74_09890); chorismate mutase: LOK74_13230; 3-deoxy-7-phosphoheptulonate synthase / chorismate mutase: LOK74_14735.
2. Prephenate <=> Phenylpyruvate. Prephenate <=> Phenylpyruvate + H2O + CO2 (R01373, EC 4.2.1.51, 4.2.1.91). Catalysed by cyclohexadienyl dehydratase: LOK74_02485; prephenate dehydratase: pheA (LOK74_13210).
3. Phenylpyruvate <=> L-Phenylalanine. L-Phenylalanine + 2-Oxoglutarate <=> Phenylpyruvate + L-Glutamate (R00694, EC 2.6.1.1, 2.6.1.9). Catalysed by aspartate aminotransferase: LOK74_09665; histidinol-phosphate aminotransferase: hisC.

[Reaction sequence 19 (genes listed for only part of it)]
1. Siroheme <=> 12,18-Didecarboxysiroheme. Siroheme <=> 12,18-Didecarboxysiroheme + 2 CO2 (R12000, EC 4.1.1.111). Catalysed by siroheme decarboxylase: LOK74_13405.
2. 12,18-Didecarboxysiroheme <=> Fe-coproporphyrin III. Reaction R12001. No gene is listed for this step.
3. Fe-coproporphyrin III <=> Heme. Fe-coproporphyrin III + 2 S-Adenosyl-L-methionine <=> Heme + 2 CO2 + 2 5'-Deoxyadenosine + 2 L-Methionine (R12002, EC 1.3.98.6). Catalysed by AdoMet-dependent heme synthase: LOK74_04440. Alternatively: Fe-coproporphyrin III + 2 Hydrogen peroxide <=> Heme + 2 CO2 + 4 H2O (R11522, EC 1.3.98.5). Catalysed by hydrogen peroxide-dependent heme synthase: LOK74_16195.

[Further reactions]
Malonyl-CoA <=> 3,5,7,9,11,13,15-Heptaoxo-hexadecanoyl-[acp]. 8 Malonyl-CoA + Acyl-carrier protein <=> 3,5,7,9,11,13,15-Heptaoxo-hexadecanoyl-[acp] + 8 CO2 + 8 CoA (R09258, EC 2.3.1.-). Catalysed by minimal PKS ketosynthase (KS/KS alpha): LOK74_08075.
3,5,7,9,11,13,15-Heptaoxo-hexadecanoyl-[acp] <=> 7,9,12-Octaketide intermediate 1 (R09259). Catalysed by minimal PKS ketosynthase (KS/KS alpha): LOK74_08075.
Malonamoyl-[acyl-carrier protein] + Malonyl-CoA <=> 18-Carbamoyl-3,5,7,9,11,13,15,17-octaoxooctadecanoyl-[acp]. Malonamoyl-[acyl-carrier protein] + 8 Malonyl-CoA <=> 18-Carbamoyl-3,5,7,9,11,13,15,17-octaoxooctadecanoyl-[acp] + 8 CO2 + 8 CoA (R11516, EC 2.3.1.260). Catalysed by minimal PKS ketosynthase (KS/KS alpha): LOK74_08075.
Malonyl-CoA <=> 3,5,7,9,11,13,15,17,19-Nonaoxo-eicosanoyl-[acp]. 10 Malonyl-CoA + Acyl-carrier protein <=> 3,5,7,9,11,13,15,17,19-Nonaoxo-eicosanoyl-[acp] + 10 CO2 + 10 CoA (R06643, EC 2.3.1.235, 2.3.1.-). Catalysed by minimal PKS ketosynthase (KS/KS alpha): LOK74_08075.
3-Oxo-OPC8-CoA <=> OPC6-CoA. OPC6-CoA + Acetyl-CoA <=> CoA + 3-Oxo-OPC8-CoA (R07891, EC 2.3.1.16). Catalysed by acetyl-CoA acyltransferase: LOK74_17130.
3-Oxo-OPC6-CoA <=> OPC4-CoA. OPC4-CoA + Acetyl-CoA <=> CoA + 3-Oxo-OPC6-CoA (R07895, EC 2.3.1.16). Catalysed by acetyl-CoA acyltransferase: LOK74_17130.
3-Oxo-OPC4-CoA <=> (+)-7-Isojasmonic acid CoA. (+)-7-Isojasmonic acid CoA + Acetyl-CoA <=> CoA + 3-Oxo-OPC4-CoA (R07899, EC 2.3.1.16). Catalysed by acetyl-CoA acyltransferase: LOK74_17130.
Acetyl-CoA <=> Acetoacetyl-CoA. 2 Acetyl-CoA <=> CoA + Acetoacetyl-CoA (R00238, EC 2.3.1.16, 2.3.1.9). Catalysed by acetyl-CoA C-acetyltransferase: LOK74_11190, LOK74_11280, LOK74_13760, LOK74_19360, LOK74_19575; acetyl-CoA acyltransferase: LOK74_17130.
trans-Anhydromevalonate 5-phosphate <=> Isopentenyl phosphate. trans-Anhydromevalonate 5-phosphate <=> Isopentenyl phosphate + CO2 (R12895, EC 4.1.1.126). Catalysed by flavin prenyltransferase: LOK74_05760, LOK74_09930.
Isopentenyl phosphate <=> Isopentenyl diphosphate. ATP + Isopentenyl phosphate <=> ADP + Isopentenyl diphosphate (R10093, EC 2.7.4.26). Catalysed by isopentenyl phosphate kinase: LOK74_22675.
(5S,6S)-6-Amino-5-hydroxycyclohexa-1,3-diene-1-carboxylate <=> (1R,6S)-6-Amino-5-oxocyclohex-2-ene-1-carboxylate (R09707, EC 5.3.3.17). Catalysed by trans-2,3-dihydro-3-hydroxyanthranilate isomerase: LOK74_15535.
(1R,6R)-6-Hydroxy-2-succinylcyclohexa-2,4-diene-1-carboxylate <=> 2-Succinylbenzoate. 2-Succinylbenzoate + H2O <=> (1R,6R)-6-Hydroxy-2-succinylcyclohexa-2,4-diene-1-carboxylate (R04031, EC 4.2.1.113). Catalysed by o-succinylbenzoate synthase: menC (LOK74_03300).
Glycolate + Oxygen <=> Glyoxylate + Hydrogen peroxide (R00475, EC 1.1.3.15). Catalysed by glycolate dehydrogenase FAD-linked subunit: LOK74_04335, LOK74_09500, LOK74_18585; glycolate dehydrogenase FAD-binding subunit: LOK74_09510; glycolate dehydrogenase iron-sulfur subunit: LOK74_09505, LOK74_18580.
Hydrogen peroxide <=> Oxygen. 2 Hydrogen peroxide <=> Oxygen + 2 H2O (R00009, EC 1.11.1.6). Catalysed by catalase: LOK74_13440.
Glyoxylate + L-Glutamate <=> 2-Oxoglutarate + Glycine. Glycine + 2-Oxoglutarate <=> Glyoxylate + L-Glutamate (R00372, EC 2.6.1.-). Catalysed by 2-aminoadipate transaminase: LOK74_01835.
Glycine <=> L-Serine. 5,10-Methylenetetrahydrofolate + Glycine + H2O <=> Tetrahydrofolate + L-Serine (R00945, EC 2.1.2.1). Catalysed by glycine hydroxymethyltransferase: LOK74_19430.
Hydroxypyruvate <=> D-Glycerate. D-Glycerate + NAD+ <=> Hydroxypyruvate + NADH + H+ (R01388, EC 1.1.1.26). Catalysed by glyoxylate reductase: LOK74_02425.
Glycine <=> Ammonia. Glycine + Tetrahydrofolate + NAD+ <=> 5,10-Methylenetetrahydrofolate + Ammonia + CO2 + NADH + H+ (R01221, EC 1.4.1.27). Catalysed by glycine cleavage system P protein (glycine dehydrogenase) subunit 1: gcvPA (LOK74_10810); glycine cleavage system P protein (glycine dehydrogenase) subunit 2: gcvPB (LOK74_10805); dihydrolipoyl dehydrogenase: lpdA (LOK74_07185), lpdA (LOK74_07675), lpdA (LOK74_10500), lpdA (LOK74_16410), lpdA (LOK74_23255); glycine cleavage system T protein (aminomethyltransferase): gcvT (LOK74_10815); glycine cleavage system H protein: gcvH (LOK74_16990).
Demethylmenaquinol <=> Menaquinol. Demethylmenaquinol + S-Adenosyl-L-methionine <=> Menaquinol + S-Adenosyl-L-homocysteine (R09736, EC 2.1.1.163). Catalysed by demethylmenaquinone methyltransferase / 2-methoxy-6-polyprenyl-1,4-benzoquinol methylase: LOK74_09940.
4-Hydroxybenzoate + all-trans-Polyprenyl diphosphate <=> 4-Hydroxy-3-polyprenylbenzoate. all-trans-Polyprenyl diphosphate + 4-Hydroxybenzoate <=> 4-Hydroxy-3-polyprenylbenzoate + Diphosphate (R05000, EC 2.5.1.39). Catalysed by 4-hydroxybenzoate polyprenyltransferase: ubiA (LOK74_09935).
4-Hydroxy-3-polyprenylbenzoate <=> 2-Polyprenylphenol. 2-Polyprenylphenol + CO2 <=> 4-Hydroxy-3-polyprenylbenzoate (R04985, EC 4.1.1.98). Catalysed by flavin prenyltransferase: LOK74_05760, LOK74_09930.
2-Methoxy-6-all-trans-polyprenyl-1,4-benzoquinol <=> 5-Methoxy-2-methyl-3-(all-trans-polyprenyl)benzene-1,4-diol. S-Adenosyl-L-methionine + 2-Methoxy-6-all-trans-polyprenyl-1,4-benzoquinol <=> S-Adenosyl-L-homocysteine + 5-Methoxy-2-methyl-3-(all-trans-polyprenyl)benzene-1,4-diol (R09737, EC 2.1.1.201). Catalysed by demethylmenaquinone methyltransferase / 2-methoxy-6-polyprenyl-1,4-benzoquinol methylase: LOK74_09940.
D-Fructose 6-phosphate <=> D-Mannose 6-phosphate. D-Mannose 6-phosphate <=> D-Fructose 6-phosphate (R00772, EC 5.3.1.8). Catalysed by mannose-1-phosphate guanylyltransferase / mannose-6-phosphate isomerase: LOK74_08675.
D-Mannose 1-phosphate <=> GDP-mannose. GTP + D-Mannose 1-phosphate <=> Diphosphate + GDP-mannose (R00885, EC 2.7.7.13). Catalysed by mannose-1-phosphate guanylyltransferase / mannose-6-phosphate isomerase: LOK74_08675.
Anthraniloyl-CoA <=> 2-Methylquinolin-4-ol. Anthraniloyl-CoA + 2 Malonyl-CoA <=> 2-Methylquinolin-4-ol + 3 CO2 + 3 CoA (R12049, EC 2.3.1.-). Catalysed by acyl carrier protein: acpP (LOK74_06140), LOK74_07925, LOK74_08040, LOK74_08140.
Indoleglycerol phosphate <=> Indole. Indoleglycerol phosphate <=> Indole + D-Glyceraldehyde 3-phosphate (R02340, EC 4.2.1.20). Catalysed by tryptophan synthase alpha chain: trpA; tryptophan synthase beta chain: trpB.
L-Methionine <=> S-Adenosyl-L-methionine. Orthophosphate + Diphosphate + S-Adenosyl-L-methionine <=> ATP + L-Methionine + H2O (R00177, EC 2.5.1.6). Catalysed by S-adenosylmethionine synthetase: metK (LOK74_18835).
L-2,3-Diaminopropanoate + Citrate <=> 2-[(L-Alanin-3-ylcarbamoyl)methyl]-2-hydroxybutanedioate. ATP + L-2,3-Diaminopropanoate + Citrate <=> AMP + Diphosphate + 2-[(L-Alanin-3-ylcarbamoyl)methyl]-2-hydroxybutanedioate (R12308, EC 6.3.2.54). Catalysed by L-2,3-diaminopropanoate---citrate ligase: LOK74_15440.
2-[(2-Aminoethylcarbamoyl)methyl]-2-hydroxybutanedioate <=> 2-[(L-Alanin-3-ylcarbamoyl)methyl]-3-(2-aminoethylcarbamoyl)-2-hydroxypropanoate. ATP + 2-[(2-Aminoethylcarbamoyl)methyl]-2-hydroxybutanedioate + L-2,3-Diaminopropanoate <=> AMP + Diphosphate + 2-[(L-Alanin-3-ylcarbamoyl)methyl]-3-(2-aminoethylcarbamoyl)-2-hydroxypropanoate (R12311, EC 6.3.2.55). Catalysed by 2-[(L-alanin-3-ylcarbamoyl)methyl]-3-(2-aminoethylcarbamoyl)-2-hydroxypropanoate/diaminobutyryl-citryl-ethanolamine synthase: LOK74_15455.
2-[(L-Alanin-3-ylcarbamoyl)methyl]-3-(2-aminoethylcarbamoyl)-2-hydroxypropanoate <=> Staphyloferrin B. ATP + 2-[(L-Alanin-3-ylcarbamoyl)methyl]-3-(2-aminoethylcarbamoyl)-2-hydroxypropanoate + 2-Oxoglutarate <=> AMP + Diphosphate + Staphyloferrin B (R12312, EC 6.3.2.56). Catalysed by staphyloferrin B/achromobactin synthase: LOK74_15450.
L-Arogenate <=> L-Phenylalanine. L-Arogenate <=> L-Phenylalanine + H2O + CO2 (R00691, EC 4.2.1.51, 4.2.1.91). Catalysed by cyclohexadienyl dehydratase: LOK74_02485; prephenate dehydratase: pheA.
trans,trans-Farnesyl diphosphate <=> di-trans,poly-cis-Undecaprenyl diphosphate. trans,trans-Farnesyl diphosphate + 8 Isopentenyl diphosphate <=> di-trans,poly-cis-Undecaprenyl diphosphate + 8 Diphosphate (R06447, EC 2.5.1.31). Catalysed by undecaprenyl diphosphate synthase: LOK74_06580.
trans,trans-Farnesyl diphosphate <=> all-trans-Heptaprenyl diphosphate. trans,trans-Farnesyl diphosphate + 4 Isopentenyl diphosphate <=> all-trans-Heptaprenyl diphosphate + 4 Diphosphate (R09247, EC 2.5.1.30). Catalysed by heptaprenyl diphosphate synthase component 2: hepT (LOK74_09920).
Acyl-carrier protein + Malonyl-CoA <=> Malonyl-[acyl-carrier protein]. Malonyl-CoA + Acyl-carrier protein <=> CoA + Malonyl-[acyl-carrier protein] (R01626, EC 2.3.1.39). Catalysed by [acyl-carrier-protein] S-malonyltransferase: fabD (LOK74_06130).
Propanoyl-CoA + Malonyl-CoA <=> 3,5,7,9,11,13,15,17,19-Nonaoxo-henicosanoyl-[acp]. Propanoyl-CoA + 9 Malonyl-CoA + Acyl-carrier protein <=> 3,5,7,9,11,13,15,17,19-Nonaoxo-henicosanoyl-[acp] + 9 CO2 + 9 CoA (R06644, EC 2.3.1.-). Catalysed by minimal PKS ketosynthase (KS/KS alpha): LOK74_08075.
Acetyl-CoA <=> Malonyl-CoA. ATP + Acetyl-CoA + HCO3- <=> ADP + Orthophosphate + Malonyl-CoA (R00742, EC 6.4.1.2). Catalysed by acetyl-CoA carboxylase, biotin carboxylase subunit: accC (LOK74_00665), LOK74_05190, accC (LOK74_10650); acetyl-CoA carboxylase carboxyl transferase subunit alpha: accA (LOK74_03010); acetyl-CoA carboxylase carboxyl transferase subunit beta: accD (LOK74_03005); acetyl-CoA carboxylase biotin carboxyl carrier protein: accB (LOK74_00660), LOK74_05195, accB (LOK74_10655).
Acetate <=> Acetyl-CoA. ATP + Acetate + CoA <=> AMP + Diphosphate + Acetyl-CoA (R00235, EC 6.2.1.1). Catalysed by acetyl-CoA synthetase: LOK74_04670, LOK74_08400, acsA (LOK74_11640).
Propanoyl-CoA + Acetyl-CoA <=> 2-Methylacetoacetyl-CoA. Propanoyl-CoA + Acetyl-CoA <=> CoA + 2-Methylacetoacetyl-CoA (R00927, EC 2.3.1.16). Catalysed by acetyl-CoA acyltransferase: LOK74_17130.
Acetaldehyde <=> Acetate. Acetaldehyde + NADP+ + H2O <=> Acetate + NADPH + H+ (R00711, EC 1.2.1.-). Catalysed by aldehyde dehydrogenase: LOK74_00410, LOK74_16455.
Malonyl-CoA <=> Dodecanoyl-[acyl-carrier protein]. Malonyl-CoA + Acetyl-CoA <=> Dodecanoyl-[acyl-carrier protein] (R11671). Catalysed by 3-oxoacyl-[acyl-carrier protein] reductase: fabG (LOK74_06135), LOK74_06815, LOK74_07770, LOK74_07845, LOK74_08080, LOK74_08270, fabG (LOK74_08700), fabG (LOK74_08760), LOK74_08790, LOK74_11245, LOK74_11720, LOK74_12835, LOK74_20375, LOK74_23285; enoyl-[acyl-carrier protein] reductase I: fabI (LOK74_04045); [acyl-carrier-protein] S-malonyltransferase: fabD.
L-Aspartate <=> Oxaloacetate. L-Aspartate + 2-Oxoglutarate <=> Oxaloacetate + L-Glutamate (R00355, EC 2.6.1.1). Catalysed by aspartate aminotransferase: LOK74_09665.
Oxaloacetate <=> Phosphoenolpyruvate. ATP + Oxaloacetate <=> ADP + Phosphoenolpyruvate + CO2 (R00341, EC 4.1.1.49). Catalysed by phosphoenolpyruvate carboxykinase (ATP): pckA (LOK74_16960).
sn-Glycerol 1-phosphate <=> Heptaprenylglyceryl phosphate. sn-Glycerol 1-phosphate + all-trans-Heptaprenyl diphosphate <=> Heptaprenylglyceryl phosphate + Diphosphate (R12699, EC 2.5.1.-). Catalysed by heptaprenylglyceryl phosphate synthase: LOK74_00235.
Heptaprenylglycerol <=> Diacetylheptaprenylglycerol. Heptaprenylglycerol + 2 Acetyl-CoA <=> Diacetylheptaprenylglycerol + 2 CoA (R12701, EC 2.3.1.-). Catalysed by heptaprenylglycerol acetyltransferase: LOK74_18420.
Pyruvate <=> Phosphoenolpyruvate. ATP + Pyruvate <=> ADP + Phosphoenolpyruvate (R00200, EC 2.7.1.40). Catalysed by pyruvate kinase: pyk (LOK74_03020).
Pyruvate <=> Acetyl-CoA. Pyruvate + CoA + NAD+ <=> Acetyl-CoA + CO2 + NADH + H+ (R00209, EC 1.2.1.104). Catalysed by pyruvate dehydrogenase E1 component subunit alpha: pdhA (LOK74_07170); pyruvate dehydrogenase E1 component subunit beta: LOK74_07175; dihydrolipoyl dehydrogenase: lpdA; pyruvate dehydrogenase E2 component (dihydrolipoyllysine-residue acetyltransferase): LOK74_07180, LOK74_07670, LOK74_16415, LOK74_23250.
Pyruvate <=> Acetyl-CoA. 2 Reduced ferredoxin + Acetyl-CoA + CO2 + 2 H+ <=> 2 Oxidized ferredoxin + Pyruvate + CoA (R01196, EC 1.2.7.1, 1.2.7.11). Catalysed by pyruvate ferredoxin oxidoreductase alpha subunit: LOK74_16295; pyruvate ferredoxin oxidoreductase gamma subunit: LOK74_16300; 2-oxoglutarate/2-oxoacid ferredoxin oxidoreductase subunit alpha: LOK74_06885; 2-oxoglutarate/2-oxoacid ferredoxin oxidoreductase subunit beta: LOK74_06890.
4-Coumarate <=> 4-Hydroxystyrene. 4-Coumarate <=> 4-Hydroxystyrene + CO2 (R02952, EC 4.1.1.102). Catalysed by flavin prenyltransferase: LOK74_05760, LOK74_09930.
L-Tyrosine <=> 3-(4-Hydroxyphenyl)pyruvate. L-Tyrosine + H2O + Oxygen <=> 3-(4-Hydroxyphenyl)pyruvate + Ammonia + Hydrogen peroxide (R00729, EC 1.4.3.2). Catalysed by L-amino-acid oxidase: LOK74_16400.
L-Tyrosine <=> 3-(4-Hydroxyphenyl)pyruvate. L-Tyrosine + 2-Oxoglutarate <=> 3-(4-Hydroxyphenyl)pyruvate + L-Glutamate (R00734, EC 2.6.1.1, 2.6.1.9). Catalysed by aspartate aminotransferase: LOK74_09665; histidinol-phosphate aminotransferase: hisC.
Dimethylallyl diphosphate <=> tRNA containing 6-isopentenyladenosine. Dimethylallyl diphosphate + tRNA adenine <=> Diphosphate + tRNA containing 6-isopentenyladenosine (R01122, EC 2.5.1.75). Catalysed by tRNA dimethylallyltransferase: miaA (LOK74_06995).
Dimethylallyl diphosphate <=> 1-Hydroxy-2-methyl-2-butenyl 4-diphosphate. Dimethylallyl diphosphate + 2 Oxidized ferredoxin + H2O <=> 1-Hydroxy-2-methyl-2-butenyl 4-diphosphate + 2 Reduced ferredoxin + 2 H+ (R08210, EC 1.17.7.4). Catalysed by 4-hydroxy-3-methylbut-2-en-1-yl diphosphate reductase: LOK74_17180.
Chorismate <=> 3-[(1-Carboxyvinyl)oxy]benzoate. Chorismate <=> 3-[(1-Carboxyvinyl)oxy]benzoate + H2O (R10666, EC 4.2.1.151). Catalysed by chorismate dehydratase: LOK74_09925.
3-[(1-Carboxyvinyl)oxy]benzoate <=> 6-Amino-6-deoxyfutalosine. S-Adenosyl-L-methionine + 3-[(1-Carboxyvinyl)oxy]benzoate + H2O <=> 6-Amino-6-deoxyfutalosine + L-Methionine + HCO3- (R10667, EC 2.5.1.120). Catalysed by aminodeoxyfutalosine synthase: mqnE (LOK74_16600).
Dehypoxanthine futalosine <=> Cyclic dehypoxanthine futalosine. Dehypoxanthine futalosine + S-Adenosyl-L-methionine <=> Cyclic dehypoxanthine futalosine + 5'-Deoxyadenosine + L-Methionine (R08588, EC 1.21.98.1). Catalysed by cyclic dehypoxanthinyl futalosine synthase: mqnC (LOK74_14205).
Cyclic dehypoxanthine futalosine <=> 1,4-Dihydroxy-6-naphthoate. Cyclic dehypoxanthine futalosine <=> 1,4-Dihydroxy-6-naphthoate + Glycerone (R08589, EC 4.1.99.29). Catalysed by 5,8-dihydroxy-2-naphthoate synthase: LOK74_09025.
Menaquinone <=> Menaquinol. Menaquinone + H+ + NADH <=> Menaquinol + NAD+ (R02964, EC 1.6.5.2). Catalysed by NAD(P)H dehydrogenase (quinone): LOK74_11665; NAD(P)H dehydrogenase (quinone): wrbA (LOK74_12520), wrbA (LOK74_20140); NAD(P)H dehydrogenase (quinone): LOK74_00305.
Futalosine <=> Dehypoxanthine futalosine. Futalosine + H2O <=> Dehypoxanthine futalosine + Hypoxanthine (R08587, EC 3.2.2.26). Catalysed by futalosine hydrolase: LOK74_09020.
Phylloquinol <=> Phylloquinone. Phylloquinone + NADH + H+ <=> Phylloquinol + NAD+ (R03816, EC 1.6.5.2). Catalysed by NAD(P)H dehydrogenase (quinone): LOK74_11665; NAD(P)H dehydrogenase (quinone): wrbA; NAD(P)H dehydrogenase (quinone): LOK74_00305.
L-Valine <=> 3-Methyl-2-oxobutanoic acid. L-Valine + H2O + NAD+ <=> 3-Methyl-2-oxobutanoic acid + Ammonia + NADH + H+ (R01434, EC 1.4.1.9). Catalysed by leucine dehydrogenase: LOK74_10505.
L-Isoleucine <=> (S)-3-Methyl-2-oxopentanoic acid. L-Isoleucine + NAD+ + H2O <=> (S)-3-Methyl-2-oxopentanoic acid + Ammonia + NADH + H+ (R02196, EC 1.4.1.9). Catalysed by leucine dehydrogenase: LOK74_10505.
2-Oxoglutarate <=> Succinyl-CoA. 2 Reduced ferredoxin + Succinyl-CoA + CO2 + 2 H+ <=> 2 Oxidized ferredoxin + 2-Oxoglutarate + CoA (R01197, EC 1.2.7.11, 1.2.7.3). Catalysed by 2-oxoglutarate/2-oxoacid ferredoxin oxidoreductase subunit alpha: LOK74_06885; 2-oxoglutarate/2-oxoacid ferredoxin oxidoreductase subunit beta: LOK74_06890.
2-Oxoglutarate <=> Succinyl-CoA. 2-Oxoglutarate + CoA + NAD+ <=> Succinyl-CoA + CO2 + NADH + H+ (R08549, EC 1.2.1.105). Catalysed by 2-oxoglutarate dehydrogenase E1 component: LOK74_05830; dihydrolipoyl dehydrogenase: lpdA; 2-oxoglutarate dehydrogenase E2 component (dihydrolipoamide succinyltransferase): odhB (LOK74_05835).
L-Glutamate <=> 2-Oxoglutarate. 2 L-Glutamate + NADP+ <=> L-Glutamine + 2-Oxoglutarate + NADPH + H+ (R00114, EC 1.4.1.13). Catalysed by glutamate synthase (NADPH) large chain: gltB (LOK74_08920).
L-Glutamate <=> L-Glutamyl 5-phosphate. ATP + L-Glutamate <=> ADP + L-Glutamyl 5-phosphate (R00239, EC 2.7.2.11). Catalysed by glutamate 5-kinase: proB (LOK74_17150).
L-Glutamate <=> N-Acetyl-L-glutamate. Acetyl-CoA + L-Glutamate <=> CoA + N-Acetyl-L-glutamate (R00259, EC 2.3.1.1). Catalysed by amino-acid N-acetyltransferase: LOK74_15250.
N-Acetyl-L-glutamate <=> N-Acetyl-L-glutamate 5-phosphate. ATP + N-Acetyl-L-glutamate <=> ADP + N-Acetyl-L-glutamate 5-phosphate (R02649, EC 2.7.2.8). Catalysed by acetylglutamate kinase: argB (LOK74_18560).
L-Glutamate + L-Aspartate 4-semialdehyde <=> 2-Oxoglutarate + L-2,4-Diaminobutanoate (R06977, EC 2.6.1.76). Catalysed by diaminobutyrate-2-oxoglutarate transaminase: ectB (LOK74_01075), LOK74_15445.
Coproporphyrinogen III <=> Coproporphyrin III. Coproporphyrinogen III + 3 Oxygen <=> Coproporphyrin III + 3 Hydrogen peroxide (R04178, EC 1.3.3.15). Catalysed by protoporphyrinogen/coproporphyrinogen III oxidase: hemG.
Heme <=> Heme O. Heme + H2O + trans,trans-Farnesyl diphosphate <=> Heme O + Diphosphate (R07411, EC 2.5.1.141). Catalysed by heme o synthase: cyoE (LOK74_01380), cyoE (LOK74_17455).
Heme O <=> Heme A. Heme O + H2O + 2 Acceptor <=> Heme A + 2 Reduced acceptor (R07412, EC 1.17.99.9). Catalysed by heme a synthase: LOK74_17450.
Heme <=> 5-Oxo-delta-bilirubin. Heme + 5 Reduced acceptor + 4 Oxygen <=> 5-Oxo-delta-bilirubin + Fe2+ + Formaldehyde + 5 Acceptor + 4 H2O (R10468, EC 1.14.99.48). Catalysed by heme oxygenase (staphylobilin-producing): LOK74_22480.
3-Phospho-D-glycerate <=> 3-Phospho-D-glyceroyl phosphate. ATP + 3-Phospho-D-glycerate <=> ADP + 3-Phospho-D-glyceroyl phosphate (R01512, EC 2.7.2.3). Catalysed by phosphoglycerate kinase: LOK74_18145.
3-Phospho-D-glycerate <=> 3-Phosphonooxypyruvate. 3-Phospho-D-glycerate + NAD+ <=> 3-Phosphonooxypyruvate + NADH + H+ (R01513, EC 1.1.1.95). Catalysed by D-3-phosphoglycerate dehydrogenase / 2-oxoglutarate reductase: serA (LOK74_10170), LOK74_12605, LOK74_22770.
L-Serine <=> Pyruvate. L-Serine <=> Pyruvate + Ammonia (R00220, EC 4.3.1.17, 4.3.1.19). Catalysed by L-serine dehydratase: sdaAB (LOK74_05720), sdaAA (LOK74_05725); threonine dehydratase: eutB (LOK74_07005), ilvA (LOK74_16185).
L-Serine <=> O-Phospho-L-serine. O-Phospho-L-serine + H2O <=> L-Serine + Orthophosphate (R00582, EC 3.1.3.3). Catalysed by phosphoserine phosphatase: LOK74_09210.
L-Cystathionine <=> L-Cysteine. L-Cystathionine + H2O <=> L-Cysteine + Ammonia + 2-Oxobutanoate (R01001, EC 4.4.1.1). Catalysed by cystathionine gamma-lyase / homocysteine desulfhydrase: LOK74_16635.
L-Cystathionine <=> L-Homocysteine. L-Cystathionine + H2O <=> L-Homocysteine + Ammonia + Pyruvate (R01286, EC 4.4.1.13). Catalysed by cysteine-S-conjugate beta-lyase: LOK74_14150.
L-Homocysteine <=> L-Methionine. 5-Methyltetrahydrofolate + L-Homocysteine <=> Tetrahydrofolate + L-Methionine (R00946, EC 2.1.1.13). Catalysed by 5-methyltetrahydrofolate--homocysteine methyltransferase: metH (LOK74_11305); methionine synthase / methylenetetrahydrofolate reductase (NADH): LOK74_11300.
2-(2'-Methylthio)ethylmalic acid <=> 3-(2'-Methylthio)ethylmalic acid (R08620, EC 4.2.1.170). Catalysed by 3-isopropylmalate/(R)-2-methylmalate dehydratase large subunit: leuC.
2-Oxo-5-methylthiopentanoic acid <=> Homomethionine. 2-Oxo-5-methylthiopentanoic acid + L-Amino acid <=> Homomethionine + 2-Oxo acid (R08622, EC 2.6.1.-). Catalysed by branched-chain amino acid aminotransferase: LOK74_05095, ilvE.
D-Glycerate <=> 2-Phospho-D-glycerate. D-Glycerate + ATP <=> 2-Phospho-D-glycerate + ADP (R08572, EC 2.7.1.165). Catalysed by glycerate 2-kinase: LOK74_12350.
2-Phospho-D-glycerate <=> Phosphoenolpyruvate. 2-Phospho-D-glycerate <=> Phosphoenolpyruvate + H2O (R00658, EC 4.2.1.11). Catalysed by enolase 1/2/3: eno (LOK74_18130).
2-Phospho-D-glycerate <=> 3-Phospho-D-glycerate (R01518, EC 5.4.2.11, 5.4.2.12). Catalysed by 2,3-bisphosphoglycerate-dependent phosphoglycerate mutase: LOK74_00515; 2,3-bisphosphoglycerate-independent phosphoglycerate mutase: gpmI (LOK74_18135); 2,3-bisphosphoglycerate-dependent phosphoglycerate mutase: LOK74_03250, LOK74_05485.
Ammonia <=> L-Glutamine. L-Glutamine + H2O <=> L-Glutamate + Ammonia (R00256, EC 3.5.1.2, 6.3.5.5). Catalysed by glutaminase: glsA (LOK74_10940); carbamoyl-phosphate synthase large subunit: carB, LOK74_08450; carbamoyl-phosphate synthase small subunit: carA, LOK74_18550; phosphoribosylformylglycinamidine synthase subunit PurQ / glutaminase: purQ (LOK74_00110).

Name of this pathway: Biosynthesis of secondary metabolites - Brevibacillus humidisoli
KEGG pathway bhui01110
